EMBL GEMs Lachnobacterium bovis DSM 14045: Glutamate metabolism
Organism: Lachnobacterium bovis DSM 14045
5 reactions and 6 genes.
The model file names no subsystems; reactions are grouped by the subsystem or pathway that their identifiers have in BiGG, VMH, KEGG or MetaCyc, so a group may be only a fragment of its pathway.

1. Glutaminase (GLUNpp), EC 6.3.5.5
   L-Glutamine + H2O → L-Glutamate + Ammonium  (periplasm)
   Genes: WP_083354492.1

2. Glutamine synthetase (GLNS), EC 6.3.1.2
   ATP + L-Glutamate + Ammonium → ADP + L-Glutamine + H+ + Phosphate  (cytosol)
   Genes: WP_074716729.1 or WP_074717590.1

3. Glutaminase (GLUN), EC 6.3.5.5
   L-Glutamine + H2O → L-Glutamate + Ammonium  (cytosol)
   Genes: WP_083354492.1

4. Glutamate dehydrogenase (NADP) (GLUDy), EC 1.4.1.4
   L-Glutamate + H2O + NADP+ ⇌ 2-Oxoglutarate + H+ + NADPH + Ammonium  (cytosol)
   Genes: WP_074716257.1

5. Glutamate synthase (NADPH) (GLUSy), EC 1.4.1.13
   2-Oxoglutarate + L-Glutamine + H+ + NADPH → 2 L-Glutamate + NADP+  (cytosol)
   Genes: WP_074715699.1 and WP_074715700.1